Nitrogen metabolism in Helicobacter pylori Aklavik86
Subsystem of 1055532.3 (emmamglass/PATHGENN), a genome-scale metabolic model of Helicobacter pylori Aklavik86. It holds 4 reactions and 7 genes.
The model file names no subsystems; reactions are grouped by the subsystem or pathway that their identifiers have in BiGG, VMH, KEGG or MetaCyc, so a group may be only a fragment of its pathway.
Identifiers like hpyk:HPAKL86_04620 are KEGG genes, often of other species, which seem to stand in for this genome's matching genes.

- Carbamate + ATP ⇌ ADP + Carbamoylphosphate in the cytosol. ATP:carbamate phosphotransferase (EC 2.7.2.2), encoded by hpyk:HPAKL86_04620 or haxi:HAALTHF_04080n or hpyk:HPAKL86_01245.
- Ethylnitronate + FMNH2 + O2 + H+ ⇌ FMN + Nitrite + H2O + Acetaldehyde in the cytosol. ethylnitronate:oxygen 2-oxidoreductase (nitrite-forming) (EC 1.13.12.16), encoded by hpyk:HPAKL86_05095 or cdb:CDBH8_1365.
- 3 NADH + 4 H+ + Nitrite → NH4OH + H2O + 3 NAD in the cytosol. ammonium-hydroxide:NADP+ oxidoreductase (EC 1.7.1.4), encoded by pca:Pcar_2879.
- N2 + 16 H2O + 16 ATP + 8 Reducedferredoxin ⇌ 16 ADP + 16 Phosphate + 2 NH3 + 6 H+ + 8 Oxidizedferredoxin + H2 in the cytosol. reduced ferredoxin:dinitrogen oxidoreductase (ATP-hydrolysing) (EC 1.18.6.1), encoded by mvu:Metvu_0884.